One subsystem of AGORA2 Staphylococcus aureus M1060, a genome-scale metabolic model of Staphylococcus aureus M1060, version 2.01: 3 reactions and 4 genes.

1. prephenate dehydrogenase, EC 1.3.1.12
   NAD+ + Prephenate => 3-(4-hydroxyphenyl)pyruvate + CO2 + NADH  (cytosol)
   Genes: 1303782.3.1982_15.peg
   MetaNetX MNXR4402

2. Tyrosine Transaminase, EC 2.6.1.1, 2.6.1.5, 2.6.1.57, 2.6.1.9
   2-Oxoglutarate + L-tyrosine <=> 3-(4-hydroxyphenyl)pyruvate + L-glutamate  (cytosol)
   Genes: 1303782.3.1365_17.peg or 1303782.3.2603_21.peg
   KEGG R00734; MetaNetX MNXR105000

3. PrephenateNADP+ oxidoreductase(decarboxylating), EC 1.3.1.13
   NADP+ + Prephenate => 3-(4-hydroxyphenyl)pyruvate + CO2 + NADPH  (cytosol)
   Genes: I891_RS13960
   MetaNetX MNXR4403

Subsystem: Tyrosine metabolism